Lactobacillus acidophilus DSM 20242 (Tjmoutinho/Lactobacillus): Pentose phosphate pathway
Organism: Lactobacillus acidophilus DSM 20242
16 reactions and 17 genes.
The model file names no subsystems; reactions are grouped by the subsystem or pathway that their identifiers have in BiGG, VMH, KEGG or MetaCyc, so a group may be only a fragment of its pathway.

reaction | equation | compartment | EC | gene rule | PMID
beta-D-Glucose:NAD+ 1-oxoreductase | NAD + beta-D-Glucose ⇌ NADH + H+ + Gluconolactone | cytosol | 1.1.1.118, 1.1.1.47 | 1226679_._3_._peg_._736 or 1226679_._3_._peg_._736 | -
beta-D-Glucose:NADP+ 1-oxoreductase | NADP + beta-D-Glucose ⇌ NADPH + H+ + Gluconolactone | cytosol | 1.1.1.119, 1.1.1.47 | 1226679_._3_._peg_._736 or 1226679_._3_._peg_._736 | -
ATP:D-ribose 5-phosphotransferase | ATP + D-Ribose ⇌ ADP + H+ + ribose-5-phosphate | cytosol | 2.7.1.15 | 1226679_._3_._peg_._1101 or 1226679_._3_._peg_._204 | -
ATP:D-ribose-5-phosphate diphosphotransferase | ATP + ribose-5-phosphate ⇌ AMP + H+ + PRPP | cytosol | 2.7.6.1 | 1226679_._3_._peg_._1700 or 1226679_._3_._peg_._1788 | -
Sedoheptulose-7-phosphate:D-glyceraldehyde-3-phosphate glycolaldehyde transferase | Glyceraldehyde3-phosphate + Sedoheptulose7-phosphate ⇌ ribose-5-phosphate + D-Xylulose5-phosphate | cytosol | 2.2.1.1 | 1226679_._3_._peg_._1106 or 1226679_._3_._peg_._1105 | -
D-Ribose 1,5-phosphomutase | Ribose 1-phosphate ⇌ ribose-5-phosphate | cytosol | 5.4.2.2, 5.4.2.7 | 1226679_._3_._peg_._1471 | -
D-Ribulose-5-phosphate 3-epimerase | D-Ribulose5-phosphate ⇌ D-Xylulose5-phosphate | cytosol | 5.1.3.1 | 1226679_._3_._peg_._940 | -
D-Xylulose 5-phosphate D-glyceraldehyde-3-phosphate-lyase (adding phosphate; acetyl-phosphate-forming) | Phosphate + D-Xylulose5-phosphate → H2O + Glyceraldehyde3-phosphate + Acetylphosphate | cytosol | 4.1.2.22, 4.1.2.9 | 1226679_._3_._peg_._217 | -
2-deoxy-D-ribose-5-phosphate acetaldehyde-lyase (D-glyceraldehyde-3-phosphate-forming) | deoxyribose-5-phosphate ⇌ Acetaldehyde + Glyceraldehyde3-phosphate | cytosol | 4.1.2.4 | 1226679_._3_._peg_._15 | -
ATP:2-dehydro-3-deoxy-D-gluconate 6-phosphotransferase | ATP + 2-keto-3-deoxygluconate ⇌ ADP + H+ + 2-Keto-3-deoxy-6-phosphogluconate | cytosol | 2.7.1.178, 2.7.1.45 | 1226679_._3_._peg_._1481 | -
ATP:(R)-glycerate 2-phosphotransferase | ATP + Glycerate ⇌ ADP + H+ + 2-Phospho-D-glycerate | cytosol | 2.7.1.-, 2.7.1.165, 2.7.1.31 | 1226679_._3_._peg_._608 | -
Deoxyribokinase | ADP + H+ + deoxyribose-5-phosphate ⇌ ATP + Thyminose | cytosol | 2.7.1.15 | 1226679_._3_._peg_._1101 or 1226679_._3_._peg_._204 | -
ATP:D-Gluconate 6-phosphotransferase | ATP + GLCN ⇌ ADP + H+ + 6-Phospho-D-gluconate | cytosol | 2.7.1.12 | 1226679_._3_._peg_._1917 or 1226679_._3_._peg_._1917 | -
6-Phospho-D-gluconate:NADP+ 2-oxidoreductase (decarboxylating) | NADP + 6-Phospho-D-gluconate → NADPH + CO2 + D-Ribulose5-phosphate | cytosol | 1.1.1.351, 1.1.1.44 | 1226679_._3_._peg_._1570 | -
beta-D-Glucose-6-phosphate:NADP+ 1-oxoreductase | NADP + beta-D-Glucose 6-phosphate ⇌ NADPH + H+ + 6-phospho-D-glucono-1-5-lactone | cytosol | 1.1.1.49 | 1226679_._3_._peg_._36 | -
6-Phospho-D-glucono-1,5-lactone lactonohydrolase | H2O + 6-phospho-D-glucono-1-5-lactone → H+ + 6-Phospho-D-gluconate | cytosol | 3.1.1.31 | 1226679_._3_._peg_._267 | -